Path2Models BMID000000141770: Reactions with no subsystem (part 2 of 5)
Organism: Thermobispora bispora (strain ATCC 19993 / DSM 43833 / CBS 139.67 / JCM 10125 / NBRC 14880 / R51)
685 reactions and 512 genes.

reaction | equation | compartment | EC | gene rule | PMID
MNXR64058_i | H(+) + a cis,cis-delta5,17-3-oxo-C36:2-[acp] + NADPH ⇌ a cis,cis-delta5,17-3-hydroxyC36:2[acp] + NADP(+) | intracellular | 1.1.1.100 | MetaCyc_GHSI_1966_MONOMER | -
MNXR64025_i | H(+) + a cis,cis-delta17,35-3-oxo-C54:2-[acp] + NADPH ⇌ a cis,cis-delta17,35-3-hydroxyC54:2-[acp] + NADP(+) | intracellular | 1.1.1.100 | MetaCyc_GHSI_1966_MONOMER | -
MNXR24381_i | a (1'-hydroxy-3',5'-dioxo-2'-(3''-oxobutanoyl)cyclohexyl)-3,5-dioxohexanethioate-[PKS-acp] + NADPH ⇌ a (1',5'-dihydroxy-3'-oxo-2'-(3''-oxobutanoyl)cyclohexyl)-3,5-dioxohexanethioate-[PKS-acp] + NADP(+) | intracellular | 1.3.1.- | MetaCyc_GHSI_1301_MONOMER or MetaCyc_GHSI_1963_MONOMER or MetaCyc_GHSI_2104_MONOMER or MetaCyc_GHSI_2805_MONOMER or MetaCyc_GHSI_3340_MONOMER | -
MNXR24382_i | a (1',5'-dihydroxy-3'-oxo-2'-(3''-oxobutanoyl)cyclohexyl)-3,5-dioxohexanethioate-[PKS-acp] ⇌ a (3'-hydroxy-2'-(3''-oxobutanoyl)phenyl)-3,5-dioxohexanethioate-[PKS-acp] + 2 H2O | intracellular | 4.2.1.- | - | -
MNXR24383_i | H2O + a polyketide synthase containing an [acp] domain + 4-(3'-acetyl-5'-hydroxy-4'-oxo-1',4'-dihydronapthalen-2'-yl)-3-oxobutanoate ⇌ a (3'-hydroxy-2'-(3''-oxobutanoyl)phenyl)-3,5-dioxohexanethioate-[PKS-acp] | intracellular | 4.-.-.- | - | -
MNXR64037_i | H(+) + a cis,cis-delta9,21-3-oxo-C40:2-[acp] + NADPH ⇌ a cis,cis-delta9,21-3-hydroxyC40:2-[acp] + NADP(+) | intracellular | 1.1.1.100 | MetaCyc_GHSI_1966_MONOMER | -
MNXR23868_i | H(+) + NADPH + a 3-oxo-octanoyl-[acp] ⇌ a (R)-3-hydroxyoctanoyl-[acp] + NADP(+) | intracellular | 1.1.1.100 | MetaCyc_GHSI_1966_MONOMER | -
MNXR20007_i | H2O + a trans oct-2-enoyl-[acp] ⇌ a (R)-3-hydroxyoctanoyl-[acp] | intracellular | 4.2.1.59 | - | -
MNXR24442_i | NADPH + a 3-oxo-behenoyl-[acp] ⇌ NADP(+) + a (R)-3-hydroxybehenoyl-[acp] | intracellular | 1.1.1.100 | MetaCyc_GHSI_1966_MONOMER | -
MNXR64011_i | H(+) + a cis,cis-delta13,31-3-oxo-C50:2-[acp] + NADPH ⇌ a cis,cis-delta13,31-3-hydroxy C50:2-[acp] + NADP(+) | intracellular | 1.1.1.100 | MetaCyc_GHSI_1966_MONOMER | -
MNXR23878_i | H(+) + NADPH + a 3-oxo-myristoyl-[acp] ⇌ NADP(+) + an (3R)-3-hydroxymyristoyl-[acp] | intracellular | 1.1.1.100 | MetaCyc_GHSI_1966_MONOMER | -
MNXR23879_i | H2O + a trans tetradec-2-enoyl-[acp] ⇌ an (3R)-3-hydroxymyristoyl-[acp] | intracellular | 4.2.1.59 | - | -
MNXR64052_i | H(+) + a cis-delta7-3-oxo-C26:1-[acp] + NADPH ⇌ a cis-delta7-3-hydroxyC26:1-[acp] + NADP(+) | intracellular | 1.1.1.100 | MetaCyc_GHSI_1966_MONOMER | -
MNXR64073_i | H(+) + a cis,cis-delta9,27-3-oxo-C46:2-[acp] + NADPH ⇌ a cis,cis-delta9,27-3-hydroxyC46:2-[acp] + NADP(+) | intracellular | 1.1.1.100 | MetaCyc_GHSI_1966_MONOMER | -
MNXR64065_i | H(+) + a cis,cis-delta15,27-3-oxo-C46:2-[acp] + NADPH ⇌ a cis,cis-delta15,27-3-hydroxyC46:2-[acp] + NADP(+) | intracellular | 1.1.1.100 | MetaCyc_GHSI_1966_MONOMER | -
MNXR64059_i | H(+) + a cis,cis-delta19,37-3-oxo-C56:2-[acp] + NADPH ⇌ a cis,cis-delta19,37-3-hydroxy-C56:2-[acp] + NADP(+) | intracellular | 1.1.1.100 | MetaCyc_GHSI_1966_MONOMER | -
MNXR64051_i | H(+) + a cis-delta15-3-oxo-C34:1-[acp] + NADPH ⇌ a cis-delta15-3-hydroxyC34:1-[acp] + NADP(+) | intracellular | 1.1.1.100 | MetaCyc_GHSI_1966_MONOMER | -
MNXR64039_i | H(+) + a cis-delta13-3-oxo-C32:1-[acp] + NADPH ⇌ a cis-delta13-3-hydroxyC32:1-[acp] + NADP(+) | intracellular | 1.1.1.100 | MetaCyc_GHSI_1966_MONOMER | -
MNXR23888_i | H(+) + a 3-oxo-petroslinoyl-[acp] + NADPH ⇌ a (R)-3-hydroxypetroselinoyl-[acp] + NADP(+) | intracellular | 1.1.1.100 | MetaCyc_GHSI_1966_MONOMER | -
MNXR21506_i | H(+) + a 3-oxo-glutaryl-[acp] methyl ester + NADPH ⇌ a 3R-hydroxyglutaryl-[acp] methyl ester + NADP(+) | intracellular | 1.1.1.100 | MetaCyc_GHSI_1966_MONOMER | -
MNXR64079_i | H(+) + a cis,cis-delta17,29-3-oxo-C48:2-[acp] + NADPH ⇌ a cis,cis-delta17,29-3-hydroxyC48:2-[acp] + NADP(+) | intracellular | 1.1.1.100 | MetaCyc_GHSI_1966_MONOMER | -
MNXR64035_i | H(+) + a cis-delta9-3-oxo-C28:1-[acp] + NADPH ⇌ a cis-delta9-3-hydroxyC28:1-[acp] + NADP(+) | intracellular | 1.1.1.100 | MetaCyc_GHSI_1966_MONOMER | -
MNXR64021_i | H(+) + a cis-delta11-3-oxo-C30:1-[acp] + NADPH ⇌ a cis-delta11-3-hydroxyC30:1-[acp] + NADP(+) | intracellular | 1.1.1.100 | MetaCyc_GHSI_1966_MONOMER | -
MNXR23882_i | H(+) + NADPH + a 3-oxo-palmitoyl-[acp] ⇌ an (R)-3-hydroxypalmitoyl-[acp] + NADP(+) | intracellular | 1.1.1.100 | MetaCyc_GHSI_1966_MONOMER | -
MNXR20008_i | H2O + a trans hexadecenoyl-[acp] ⇌ an (R)-3-hydroxypalmitoyl-[acp] | intracellular | 4.2.1.59 | - | -
MNXR64012_i | H(+) + a cis-delta19-3-oxo-C38:1-[acp] + NADPH ⇌ a cis-delta19-3-hydroxyC38:1-[acp] + NADP(+) | intracellular | 1.1.1.100 | MetaCyc_GHSI_1966_MONOMER | -
MNXR64031_i | H(+) + a cis,cis-delta13,25-3-oxo-C44:2-[acp] + NADPH ⇌ a cis,cis-delta13,25-3-hydroxyC44:2-[acp] + NADP(+) | intracellular | 1.1.1.100 | MetaCyc_GHSI_1966_MONOMER | -
MNXR23892_i | H(+) + a 3-oxo-cis-vaccenoyl-[acp] + NADPH ⇌ a (R)-3-hydroxy-cis-vaccenoyl-[acp] + NADP(+) | intracellular | 1.1.1.100 | MetaCyc_GHSI_1966_MONOMER | -
MNXR23893_i | a (R)-3-hydroxy-cis-vaccenoyl-[acp] ⇌ a cis-vaccen-2-enoyl-[acp] + H2O | intracellular | 4.2.1.59 | - | -
MNXR20965_i | H(+) + a 3-oxo-cis-Δ7-tetradecenoyl-[acp] + NADPH ⇌ a 3R-hydroxy cis Δ7-tetradecenoyl-[acp] + NADP(+) | intracellular | 1.1.1.100 | MetaCyc_GHSI_1966_MONOMER | -
MNXR20966_i | a 3R-hydroxy cis Δ7-tetradecenoyl-[acp] ⇌ a trans-Δ3-cis-Δ7-tetradecenoyl-[acp] + H2O | intracellular | 4.2.1.59 | - | -
MNXR64091_i | H(+) + a cis,cis-delta19,31-3-oxo-C50:2-[acp] + NADPH ⇌ a cis,cis-delta19,31-3-hydroxyC50:2-[acp] + NADP(+) | intracellular | 1.1.1.100 | MetaCyc_GHSI_1966_MONOMER | -
MNXR32099_i | H(+) + NADPH + precorrin-6A ⇌ NADP(+) + precorrin-6B | intracellular | 1.3.1.54 | MetaCyc_GHSI_2538_MONOMER | -
MNXR64085_i | H(+) + a cis,cis-delta11,29-3-oxo-C48:2-[acp] + NADPH ⇌ a cis,cis-delta11,29-3-hydroxy C48:2-[acp] + NADP(+) | intracellular | 1.1.1.100 | MetaCyc_GHSI_1966_MONOMER | -
MNXR64074_i | H(+) + a cis,cis-delta21,39-3-oxo-C58:2-[acp] + NADPH ⇌ a cis,cis-delta21,39-3-hydroxyC58:2-[acp] + NADP(+) | intracellular | 1.1.1.100 | MetaCyc_GHSI_1966_MONOMER | -
MNXR64040_i | H(+) + a cis,cis-delta7,19-3-oxo-C38:2-[acp] + NADPH ⇌ a cis,cis-delta7,19-3-hydroxyC38:2-[acp] + NADP(+) | intracellular | 1.1.1.100 | MetaCyc_GHSI_1966_MONOMER | -
MNXR21510_i | H(+) + a 3-oxo-pimelyl-[acp] methyl ester + NADPH ⇌ a 3R-hydroxypimelyl-[acp] methyl ester + NADP(+) | intracellular | 1.1.1.100 | MetaCyc_GHSI_1966_MONOMER | -
MNXR19616_i | H(+) + NADPH + a 3-oxoacyl-[acp] ⇌ NADP(+) + a (3R)-3-hydroxyacyl-[acyl-carrier protein] | intracellular | 1.1.1.100 | MetaCyc_GHSI_1966_MONOMER | -
MNXR19611_i | H2O + a trans-2-enoyl-[acyl-carrier protein] ⇌ a (3R)-3-hydroxyacyl-[acyl-carrier protein] | intracellular | 4.2.1.59 | - | -
MNXR64024_i | H(+) + a cis,cis-delta5,23-3-oxo-C42:2-[acp] + NADPH ⇌ a cis,cis-delta5,23-3-hydroxyC42:2-[acp] + NADP(+) | intracellular | 1.1.1.100 | MetaCyc_GHSI_1966_MONOMER | -
MNXR64017_i | H(+) + a cis,cis-delta15,33-3-oxo-C52:2-[acp] + NADPH ⇌ a cis,cis-delta15,33-3-hydroxy C52:2-[acp] + NADP(+) | intracellular | 1.1.1.100 | MetaCyc_GHSI_1966_MONOMER | -
MNXR64080_i | H(+) + a cis-delta5-3-oxo-C24:1-[acp] + NADPH ⇌ a cis-delta5-3-hydroxyC24:1-[acp] + NADP(+) | intracellular | 1.1.1.100 | - | -
MNXR64056_i | H(+) + a cis,cis-delta7,25-3-oxo-C44:2-[acp] + NADPH ⇌ a cis,cis-delta7,25-3-hydroxyC44:2-[acp] + NADP(+) | intracellular | 1.1.1.100 | MetaCyc_GHSI_1966_MONOMER | -
MNXR62742_i | H(+) + NADPH + a 3-oxo-docosapentaenoyl [acp] ⇌ NADP(+) + 3R-hydroxy-docosapentaenoyl [acp] | intracellular | 1.1.1.100 | - | -
MNXR20969_i | H(+) + a 3-oxo-cis-Δ9-hexadecenoyl-[acp] + NADPH ⇌ a 3R-hydroxy cis Δ9-hexadecenoyl-[acp] + NADP(+) | intracellular | 1.1.1.100 | - | -
MNXR20970_i | a 3R-hydroxy cis Δ9-hexadecenoyl-[acp] ⇌ a trans-Δ3-cis-Δ9-hexadecenoyl-[acp] + H2O | intracellular | 4.2.1.59 | - | -
MNXR23864_i | H(+) + NADPH + a 3-oxo-hexanoyl-[acp] ⇌ an (R)-3-hydroxyhexanoyl-[acp] + NADP(+) | intracellular | 1.1.1.100 | - | -
MNXR23865_i | H2O + a trans hex-2-enoyl-[acp] ⇌ an (R)-3-hydroxyhexanoyl-[acp] | intracellular | 4.2.1.59 | - | -
MNXR64086_i | H(+) + a cis-delta17-3-oxo-C36:1-[acp] + NADPH ⇌ a cis-delta17-3-hydroxyC36:1-[acp] + NADP(+) | intracellular | 1.1.1.100 | - | -
MNXR62733_i | H(+) + NADPH + 3-oxo-eicosatrienoyl-CoA ⇌ NADP(+) + 3-hydroxy-eicosatrienoyl-CoA | intracellular | 1.1.1.100 | MetaCyc_GHSI_1966_MONOMER | -
MNXR23861_i | H(+) + NADPH + an acetoacetyl-[acp] ⇌ NADP(+) + a (R)-3-hydroxybutanoyl-[acp] | intracellular | 1.1.1.100 | MetaCyc_GHSI_1966_MONOMER | -
MNXR20006_i | H2O + a crotonyl-[acp] ⇌ a (R)-3-hydroxybutanoyl-[acp] | intracellular | 4.2.1.59 | - | -
MNXR62989_i | H(+) + NADPH + 3-oxo-docosapentaenoyl-CoA ⇌ NADP(+) + 3-hydroxy-docosapentaenoyl-CoA | intracellular | 1.1.1.100 | MetaCyc_GHSI_1966_MONOMER | -
MNXR62581_i | H(+) + plastoquinone-9 + NADPH ⇌ plastoquinol-9 + NADP(+) | intracellular | 1.6.5.2 | MetaCyc_GHSI_79_MONOMER | -
MNXR26753_i | 2 plastoquinol-9 + dioxygen ⇌ 2 plastoquinone-9 + 2 H2O + 4 hnu | intracellular | 1.10.3.9 | MetaCyc_GHSI_288_MONOMER or MetaCyc_GHSI_297_MONOMER or MetaCyc_GHSI_322_MONOMER or MetaCyc_GHSI_328_MONOMER | -
MNXR24265_i | 3 H(+) + methyl-1,4-benzoquinone + NADPH ⇌ methyl-1,4-benzoquinol + NADP(+) | intracellular | 1.6.5.- | MetaCyc_GHSI_79_MONOMER | -
MNXR60400_i: NADPH:quinone oxidoreductase | H(+) + a quinone + NADPH ⇌ a quinol + NADP(+) | intracellular | 1.6.5.10, 1.6.5.2 | MetaCyc_GHSI_79_MONOMER | -
MNXR37177_i | a quinone + (S)-malate ⇌ a quinol + oxaloacetate | intracellular | 1.1.5.4 | MetaCyc_GHSI_2700_MONOMER | -
MNXR1171_i: citrate oxaloacetate-lyase (forming acetate from the pro-S carboxymethyl group of citrate) | citrate ⇌ acetate + oxaloacetate | intracellular | 4.1.3.6 | Tbis_3004 or Tbis_0520 or Tbis_0663 or MetaCyc_GHSI_3054_MONOMER | -
MNXR15807_i: O3-acetyl-L-serine:thiosulfate 2-amino-2-carboxyethyltransferase (reducing, L-cysteine-forming) | H(+) + thioredoxin + trioxidosulfanidosulfate(1-) + O-acetyl-L-serine zwitterion ⇌ thioredoxin disulfide + acetate + L-cysteine zwitterion + HSO(3)(-) | intracellular | 2.5.1.47, 2.5.1.49, 4.2.99.8 | Tbis_0938 | -
MNXR20229_i | citrate + a [citrate-lyase] (acetyl form) ⇌ a [citrate-lyase] (citryl form) + acetate | intracellular | 2.8.3.10 | MetaCyc_GHSI_3054_MONOMER | -
MNXR20228_i | oxaloacetate + a [citrate-lyase] (acetyl form) ⇌ a [citrate-lyase] (citryl form) | intracellular | 4.1.3.34 | MetaCyc_GHSI_3054_MONOMER | -
MNXR15376_i: O3-Acetyl-L-serine acetate-lyase (adding hydrogen sulfide) | 2 H(+) + acetate + L-selenocysteine zwitterion ⇌ H(+) + O-acetyl-L-serine zwitterion + hydrogen selenide | intracellular | 2.5.1.47 | MetaCyc_GHSI_955_MONOMER | -
MNXR64029_i | H2O + 1D-myo-inositol 2-acetamido-2-deoxy-alpha-D-glucopyranoside ⇌ acetate + 6-(alpha-D-glucosazaniumyl)-1D-myo-inositol | intracellular | 3.5.1.103 | MetaCyc_GHSI_3086_MONOMER | -
MNXR36842_i | H2O + acetylxylan ⇌ acetate + xylan | intracellular | 3.1.1.72 | MetaCyc_GHSI_1990_MONOMER | -
MNXR20224_i | acetate + ATP + a [citrate-lyase] (thiol form) ⇌ diphosphate(3-) + AMP + a [citrate-lyase] (acetyl form) | intracellular | 6.2.1.22 | - | -
MNXR19391_i | S-acetylphosphopantotheine(2-) + a [citrate-lyase] (thiol form) ⇌ D-pantetheine 4'-phosphate + a [citrate-lyase] (acetyl form) | intracellular | 2.3.1.49 | - | -
MNXR20227_i | 6 H2O + a [citrate-lyase] (acetyl form) ⇌ 6 acetate + a [citrate-lyase] (thiol form) | intracellular | 3.1.2.16 | - | -
MNXR32316_i | H(+) + S-adenosyl-L-homocysteine + acetate + precorrin-6A ⇌ precorrin-5(8-) + S-adenosyl-L-methionine + H2O | intracellular | 2.1.1.152 | MetaCyc_GHSI_2542_MONOMER | -
MNXR19362_i: S-Adenosyl-L-methionine:unsaturated-phospholipid methyltransferase (cyclizing) | H(+) + S-adenosyl-L-homocysteine + a phospholipid cyclopropane fatty acid ⇌ a phospholipid olefinic fatty acid + S-adenosyl-L-methionine | intracellular | 2.1.1.79 | MetaCyc_GHSI_2468_MONOMER | -
MNXR59168_i: S-adenosyl-L-methionine:tRNA 5-methylaminomethyl-2-thiouridine methyltransferase | H(+) + S-adenosyl-L-homocysteine + tRNA containing 5-methylaminomethyl-2-thiouridylate ⇌ S-adenosyl-L-methionine + a tRNA containing 5-aminomethyl-2-thiouridine | intracellular | 2.1.1.61 | MetaCyc_GHSI_2889_MONOMER | -
MNXR5475_i: S-adenosyl-L-methionine:uroporphyrinogen-III C-methyltransferase | H(+) + S-adenosyl-L-homocysteine + precorrin-1(8-) ⇌ S-adenosyl-L-methionine + uroporphyrinogen III(8-) | intracellular | 2.1.1.107 | MetaCyc_GHSI_1310_MONOMER | -
MNXR441_i: S-adenosyl-L-methionine:(E)-prop-1-ene-1,2,3-tricarboxylate 2'-O-methyltransferase | trans-aconitate(3-) + S-adenosyl-L-methionine ⇌ S-adenosyl-L-homocysteine + (2E)-3-(methoxycarbonyl)pent-2-enedioate(2-) | intracellular | 2.1.1.144 | MetaCyc_GHSI_3210_MONOMER | -
MNXR6043_i | S-adenosyl-L-homocysteine + precorrin-2(7-) ⇌ S-adenosyl-L-methionine + precorrin-1(8-) | intracellular | 2.1.1.107 | - | -
MNXR5286_i | H(+) + 2 S-adenosyl-L-homocysteine + precorrin-2(7-) ⇌ 2 S-adenosyl-L-methionine + uroporphyrinogen III(8-) | intracellular | 2.1.1.107 | MetaCyc_GHSI_1310_MONOMER | -
MNXR49698_i | S-adenosyl-L-homocysteine + a methylated methyl acceptor ⇌ S-adenosyl-L-methionine + a demethylated methyl acceptor | intracellular | 2.1.1.- | - | -
MNXR1632_i | H(+) + S-adenosyl-L-homocysteine + ubiquinol-8 ⇌ S-adenosyl-L-methionine + 3-demethylubiquinol-8 | intracellular | 2.1.1.64 | MetaCyc_GHSI_2134_MONOMER | -
MNXR62055_i | H2O + 3-demethylubiquinol-8 + an oxidized electron acceptor ⇌ 5-methoxy-2-methyl-3-octaprenylhydroquinone + AH2 + dioxygen | intracellular | 1.14.-.- | - | -
MNXR36762_i | H(+) + 5-methoxy-2-methyl-3-octaprenylhydroquinone + S-adenosyl-L-homocysteine ⇌ S-adenosyl-L-methionine + 6-methoxy-2-octaprenylhydroquinone | intracellular | 2.1.1.201 | MetaCyc_GHSI_285_MONOMER | -
MNXR36761_i | H2O + NADP(+) + 6-methoxy-2-octaprenylhydroquinone ⇌ H(+) + 2-methoxy-6-(all-trans-octaprenyl)phenol + dioxygen + NADPH | intracellular | 1.14.13.- | - | -
MNXR4244_i: L-phenylalanine,tetrahydrobiopterin:oxygen oxidoreductase(4-hydroxylating) | 5,6,7,8-tetrahydrobiopterin + dioxygen + L-phenylalanine ⇌ 4a-hydroxytetrahydrobiopterin + L-tyrosine zwitterion | intracellular | 1.14.16.1 | MetaCyc_GHSI_1048_MONOMER | -
MNXR17319_i: R07465 | 2-iminoacetate + C15815 + L-tyrosine zwitterion ⇌ 4-methyl-5-(2-phosphonatooxyethyl)thiazole(2-) | intracellular | - | Tbis_1338 | -
MNXR17318_i: R07464 | 4-methyl-5-(2-phosphonatooxyethyl)thiazole(2-) ⇌ C15815 + 1-deoxy-D-xylulose 5-phosphate(2-) + L-tyrosine zwitterion | intracellular | - | Tbis_1338 | -
MNXR24802_i | 2-iminoacetate + 1-deoxy-D-xylulose 5-phosphate(2-) + a thiocarboxy-adenylated-[ThiS-Protein] ⇌ a ThiS sulfur-carrier protein + 2 H2O + (R,Z)- 2-(2-carboxy-4-methylthiazol-5(2H)-ylidene)ethyl phosphate | intracellular | 2.8.1.10 | - | -
MNXR24017_i | diphosphate(3-) + a carboxy-adenylated-[ThiS sulfur-carrier protein] ⇌ a ThiS sulfur-carrier protein + ATP | intracellular | 2.7.7.73 | - | -
MNXR62641_i | 2 H(+) + 2-Methyl-4-amino-5-hydroxymethylpyrimidine diphosphate + (R,Z)- 2-(2-carboxy-4-methylthiazol-5(2H)-ylidene)ethyl phosphate ⇌ diphosphate(3-) + CO(2) + thiamine(1+) monophosphate(2-) | intracellular | 2.5.1.3 | MetaCyc_GHSI_1366_MONOMER | -
MNXR61463_i | H(+) + 3-methyl-2-oxobutanoate + an [apo BCAA dehydrogenase E2 protein] N6-lipoyl-L-lysine ⇌ an [apo BCAA dehydrogenase E2 protein] N6-S-[2-methylpropanoyl]dihydrolipoyl-L-lysine + CO(2) | intracellular | 1.2.4.4 | - | -
MNXR19382_i | isobutyryl-CoA + an [apo BCAA dehydrogenase E2 protein] N6-dihydrolipoyl-L-lysine ⇌ an [apo BCAA dehydrogenase E2 protein] N6-S-[2-methylpropanoyl]dihydrolipoyl-L-lysine + CoA | intracellular | 2.3.1.168 | - | -
MNXR24112_i | H(+) + pyruvate + a [pyruvate dehydrogenase E2 protein] N6-lipoyl-L-lysine ⇌ CO(2) + a [pyruvate dehydrogenase E2 protein] N6-S-acetyldihydrolipoyl-L-lysine | intracellular | 1.2.4.1 | MetaCyc_GHSI_1774_MONOMER or MetaCyc_GHSI_3389_MONOMER | -
MNXR62612_i | Thiamine diphosphate + a [pyruvate dehydrogenase E2 protein] N6-S-acetyldihydrolipoyl-L-lysine ⇌ a [pyruvate dehydrogenase E2 protein] N6-lipoyl-L-lysine + 2-Hydroxyethyl-ThPP | intracellular | - | MetaCyc_GHSI_1774_MONOMER or MetaCyc_GHSI_3389_MONOMER | -
MNXR56370_i: 2-Acetolactate pyruvate-lyase (carboxylating) | pyruvate + 2-Hydroxyethyl-ThPP ⇌ H(+) + 2-acetyllactate + Thiamine diphosphate | intracellular | 2.2.1.6 | Tbis_1583 or Tbis_2607 or Tbis_2820 or Tbis_2821 or Tbis_2914 | -
MNXR57101_i | H(+) + AMP + Thiamine diphosphate ⇌ ATP + thiamine(1+) | intracellular | 2.7.6.2 | MetaCyc_GHSI_2035_MONOMER | -
MNXR5047_i | H2O + thiamine(1+) monophosphate(2-) ⇌ thiamine(1+) + phosphate | intracellular | 3.1.3.2 | MetaCyc_GHSI_2979_MONOMER | -
MNXR61624_i | CoA + 4-methyl-2-oxopentanoate + NAD(+) ⇌ NADH(2-) + CO(2) + isovaleryl-CoA | intracellular | 1.2.1.- | MetaCyc_GHSI_1293_MONOMER | -
MNXR61462_i | 2 H(+) + 2 ferrocytochrome b-561 + CO(2) ⇌ 2 ferricytochrome b-561 + H2O + carbon monoxide | intracellular | 1.2.2.4 | MetaCyc_GHSI_657_MONOMER or MetaCyc_GHSI_2260_MONOMER | -
MNXR61853_i | CoA + a [methyl-Co(III) corrinoid Fe-S protein] + carbon monoxide ⇌ acetyl-CoA(4-) + a [Co(I) corrinoid Fe-S protein] | intracellular | 2.3.1.169 | - | -
MNXR20546_i | 5-methyltetrahydrofolate(2-) + a [Co(I) corrinoid Fe-S protein] ⇌ (6S)-5,6,7,8-tetrahydrofolate + a [methyl-Co(III) corrinoid Fe-S protein] | intracellular | 2.1.1.258 | - | -
MNXR62026_i | (6S)-5,6,7,8-tetrahydrofolate + N-formylmethionyl-tRNA(fMet) ⇌ 10-formyltetrahydrofolate(2-) + L-methionyl-tRNA(fMet) | intracellular | 2.1.2.9 | MetaCyc_GHSI_1391_MONOMER | -
MNXR20390_i | a [glycine-cleavage complex H protein] N6-aminomethyldihydrolipoyl-L-lysine + (6S)-5,6,7,8-tetrahydrofolate ⇌ a [glycine-cleavage complex H protein] N6-dihydrolipoyl-L-lysine + NH4(+) + (6R)-5,10-methylenetetrahydrofolate | intracellular | 2.1.2.10 | MetaCyc_GHSI_979_MONOMER | -
MNXR23378_i | H(+) + NADH(2-) + a [glycine-cleavage complex H protein] N6-lipoyl-L-lysine ⇌ a [glycine-cleavage complex H protein] N6-dihydrolipoyl-L-lysine + NAD(+) | intracellular | 1.8.1.4 | MetaCyc_GHSI_1293_MONOMER | -
MNXR22320_i | H(+) + NADH(2-) + 3,24-dioxocholest-4-en-26-oyl-CoA ⇌ NAD(+) + 24-hydroxy-3-oxocholest-4-en-26-oyl-CoA | intracellular | 1.1.1.35 | MetaCyc_GHSI_2301_MONOMER | -
MNXR22324_i | H(+) + NADH(2-) + 3,22-dioxochol-4-en-24-oyl-CoA ⇌ NAD(+) + 22-hydroxy-3-oxochol-4-en-24-oyl-CoA | intracellular | 1.1.1.35 | MetaCyc_GHSI_2301_MONOMER | -
MNXR22345_i | H(+) + NADH(2-) + 3-[(3aS,4S,5R,7aS)-5-hydroxy-7a-methyl-1-oxo-octahydro-1H-inden-4-yl]-3-oxopropanoyl-CoA ⇌ NAD(+) + 3-[(3aS,4S,5R,7aS)-5-hydroxy-7a-methyl-1-oxo-octahydro-1H-inden-4-yl]-3-hydroxypropanoyl-CoA | intracellular | 1.1.1.35 | MetaCyc_GHSI_2301_MONOMER | -
MNXR22344_i | H2O + (2E)-3-[(3aS,4S,5R,7aS)-5-hydroxy-7a-methyl-1-oxo-octahydro-1H-inden-4-yl]prop-2-enoyl-CoA ⇌ 3-[(3aS,4S,5R,7aS)-5-hydroxy-7a-methyl-1-oxo-octahydro-1H-inden-4-yl]-3-hydroxypropanoyl-CoA | intracellular | 4.2.1.- | - | -
MNXR21331_i | H(+) + NADH(2-) + 4-hydroxybenzoyl-acetyl-CoA ⇌ 3-(4-hydroxyphenyl)-3-hydroxy-propionyl-CoA + NAD(+) | intracellular | 1.1.1.35 | MetaCyc_GHSI_2301_MONOMER | -
MNXR21330_i | H2O + 4-coumaroyl-CoA ⇌ 3-(4-hydroxyphenyl)-3-hydroxy-propionyl-CoA | intracellular | 4.2.1.17 | MetaCyc_GHSI_425_MONOMER or MetaCyc_GHSI_531_MONOMER or MetaCyc_GHSI_1984_MONOMER or MetaCyc_GHSI_2115_MONOMER or MetaCyc_GHSI_2146_MONOMER or MetaCyc_GHSI_2177_MONOMER or MetaCyc_GHSI_2901_MONOMER or MetaCyc_GHSI_3068_MONOMER or MetaCyc_GHSI_3261_MONOMER or MetaCyc_GHSI_3537_MONOMER or MetaCyc_GHSI_131_MONOMER or MetaCyc_GHSI_1637_MONOMER | -
MNXR62629_i | H(+) + NADH(2-) + 3-oxohexanoyl-CoA ⇌ (S)-3-hydroxyhexanoyl-CoA + NAD(+) | intracellular | 1.1.1.35 | MetaCyc_GHSI_2301_MONOMER | -
MNXR62610_i | H(+) + NADH(2-) + 3-oxodecanoyl-CoA ⇌ (S)-3-hydroxydecanoyl-CoA + NAD(+) | intracellular | 1.1.1.35 | MetaCyc_GHSI_2301_MONOMER | -
MNXR61444_i | H(+) + NADH(2-) + 3-oxo-fatty acyl-CoA(4-) ⇌ a (3S)-3-hydroxyacyl-CoA + NAD(+) | intracellular | 1.1.1.211, 1.1.1.35 | MetaCyc_GHSI_2301_MONOMER | -
MNXR20333_i | H2O + a trans-2-enoyl-CoA ⇌ a (3S)-3-hydroxyacyl-CoA | intracellular | 4.2.1.17, 4.2.1.74 | MetaCyc_GHSI_425_MONOMER or MetaCyc_GHSI_531_MONOMER or MetaCyc_GHSI_1984_MONOMER or MetaCyc_GHSI_2115_MONOMER or MetaCyc_GHSI_2146_MONOMER or MetaCyc_GHSI_2177_MONOMER or MetaCyc_GHSI_2901_MONOMER or MetaCyc_GHSI_3068_MONOMER or MetaCyc_GHSI_3261_MONOMER or MetaCyc_GHSI_3537_MONOMER or MetaCyc_GHSI_131_MONOMER or MetaCyc_GHSI_1637_MONOMER | -
MNXR61473_i | H(+) + NADH(2-) + a [lipoyl-carrier protein] N6-lipoyl-L-lysine ⇌ a [lipoyl-carrier protein] N6-dihydrolipoyl-L-lysine + NAD(+) | intracellular | 1.8.1.4 | MetaCyc_GHSI_1293_MONOMER | -
MNXR22918_i | H(+) + NADH(2-) + an [apo BCAA dehydrogenase E2 protein] N6-lipoyl-L-lysine ⇌ an [apo BCAA dehydrogenase E2 protein] N6-dihydrolipoyl-L-lysine + NAD(+) | intracellular | 1.8.1.4 | - | -
MNXR55548_i: Dihydrolipoamide:NAD+ oxidoreductase | H(+) + NADH(2-) + lipoamide ⇌ (R)-dihydrolipoamide + NAD(+) | intracellular | 1.8.1.4 | MetaCyc_GHSI_1293_MONOMER | -
MNXR8926_i: Secondary_alcohol:NAD+ oxidoreductase | H(+) + NADH(2-) + ketone ⇌ a secondary alcohol + NAD(+) | intracellular | 1.1.1.1, 1.1.1.- | MetaCyc_GHSI_2752_MONOMER | -
MNXR26379_i | 2 H(+) + NADH(2-) + urate ⇌ 9H-xanthine + H2O + NAD(+) | intracellular | 1.17.1.4 | MetaCyc_GHSI_1263_MONOMER | -
MNXR23954_i | H(+) + NADH(2-) + a trans hexadecenoyl-[acp] ⇌ a palmitoyl-[acp] + NAD(+) | intracellular | 1.3.1.9 | - | -
MNXR37887_i | H2O + a palmitoyl-[acp] ⇌ H(+) + palmitate + holo-[acyl-carrier protein] | intracellular | 3.1.2.14 | - | -
MNXR63775_i | H2O + a stearoyl-[acp] ⇌ H(+) + stearate + holo-[acyl-carrier protein] | intracellular | 3.1.2.14 | - | -
MNXR37201_i | holo-[acyl-carrier protein] + Kdo2-lipid A(6-) ⇌ (KDO)2-(lauroyl)-lipid IVA + a myristoyl-[acp] | intracellular | 2.3.1.- | MetaCyc_GHSI_2098_MONOMER | -
MNXR23953_i | H(+) + NADH(2-) + a trans tetradec-2-enoyl-[acp] ⇌ a myristoyl-[acp] + NAD(+) | intracellular | 1.3.1.9 | - | -
MNXR63797_i | H(+) + a myristoyl-[acp] + malonyl-CoA ⇌ CoA + CO(2) + a 3-oxo-palmitoyl-[acp] | intracellular | 2.3.1.41 | MetaCyc_GHSI_2407_MONOMER or MetaCyc_GHSI_434_MONOMER | -
MNXR37885_i | CO(2) + a 3-oxo-palmitoyl-[acp] + holo-[acyl-carrier protein] ⇌ a myristoyl-[acp] + a malonyl-[acp] | intracellular | 2.3.1.41 | - | -
MNXR36778_i | a 3-oxo-cis-vaccenoyl-[acp] + CO(2) + holo-[acyl-carrier protein] ⇌ a palmitoleoyl-[acp] + a malonyl-[acp] | intracellular | 2.3.1.179 | - | -
MNXR37790_i | a 3-oxo-petroslinoyl-[acp] + CO(2) + holo-[acyl-carrier protein] ⇌ a Δ4-hexadecenoyl-[acp] + a malonyl-[acp] | intracellular | - | - | -
MNXR62017_i | H(+) + holo-[acyl-carrier protein] + malonyl-CoA ⇌ CoA + a malonyl-[acp] | intracellular | 2.3.1.39 | - | -
MNXR19386_i | CoA + CO(2) + an acetoacetyl-[acp] ⇌ acetyl-CoA(4-) + a malonyl-[acp] | intracellular | 2.3.1.180 | MetaCyc_GHSI_2405_MONOMER | -
MNXR62388_i | a 3-oxo-glutaryl-[acp] methyl ester + CoA + CO(2) ⇌ a malonyl-[acp] + malonyl-CoA methyl ester | intracellular | 2.3.1.180 | MetaCyc_GHSI_2405_MONOMER | -
MNXR37880_i | CO(2) + a 3-oxo-hexanoyl-[acp] + holo-[acyl-carrier protein] ⇌ a butyryl-[acp] + a malonyl-[acp] | intracellular | 2.3.1.41 | MetaCyc_GHSI_434_MONOMER | -
MNXR63792_i | H(+) + a butyryl-[acp] + malonyl-CoA ⇌ CoA + CO(2) + a 3-oxo-hexanoyl-[acp] | intracellular | 2.3.1.41 | MetaCyc_GHSI_2407_MONOMER or MetaCyc_GHSI_434_MONOMER | -
MNXR63796_i | H(+) + a dodecanoyl-[acp] + malonyl-CoA ⇌ CoA + CO(2) + a 3-oxo-myristoyl-[acp] | intracellular | 2.3.1.41 | MetaCyc_GHSI_2407_MONOMER or MetaCyc_GHSI_434_MONOMER | -
MNXR63219_i | H(+) + a 2(R)-hydroperoxy fatty acid ⇌ CO(2) + H2O + fatty aldehyde | intracellular | - | - | -
MNXR55115_i | H(+) + H(+) + 3-ureido-isobutyrate + H2O ⇌ CO(2) + NH4(+) + (R)-3-aminoisobutyric acid zwitterion | intracellular | 3.5.1.6 | - | -
MNXR55224_i | H(+) + 1,4-dihydroxy-2-naphthoate + all-trans-Octaprenyl diphosphate ⇌ diphosphate(3-) + CO(2) + 2-demethylmenaquinol-8 | intracellular | 2.5.1.74 | MetaCyc_GHSI_1092_MONOMER | -
MNXR710_i | H(+) + S-adenosyl-L-homocysteine + menaquinol-8 ⇌ S-adenosyl-L-methionine + 2-demethylmenaquinol-8 | intracellular | 2.1.1.163 | MetaCyc_GHSI_285_MONOMER | -
MNXR57541_i | H(+) + S-adenosyl-L-homocysteine + N1-methylguanine9 in tRNA ⇌ guanine9 in tRNA + S-adenosyl-L-methionine | intracellular | 2.1.1.221 | MetaCyc_GHSI_1000_MONOMER | -
MNXR57540_i | H(+) + S-adenosyl-L-homocysteine + N1-methylguanine37 in tRNA ⇌ guanine37 in tRNA + S-adenosyl-L-methionine | intracellular | 2.1.1.228 | MetaCyc_GHSI_1000_MONOMER | -
MNXR19361_i | H(+) + S-adenosyl-L-homocysteine + a protein L-β-isoaspartate α-methyl ester ⇌ S-adenosyl-L-methionine + a [protein]-L-β-isoaspartate | intracellular | 2.1.1.77 | MetaCyc_GHSI_3549_MONOMER | -
MNXR24116_i | H(+) + S-adenosyl-L-homocysteine + a [protein]-N5-methyl-L-glutamine ⇌ S-adenosyl-L-methionine + a [protein]-L-glutamine | intracellular | - | MetaCyc_GHSI_906_MONOMER | -
MNXR19339_i | S-adenosyl-L-homocysteine + a protein c-terminal s-farnesyl-l-cysteine methyl ester ⇌ S-adenosyl-L-methionine + a protein c-terminal S-farnesyl-L-cysteine | intracellular | 2.1.1.100 | MetaCyc_GHSI_1975_MONOMER | -
MNXR19359_i: R02961 | H(+) + DNA-6-Methyl-Amino-Purines + S-adenosyl-L-homocysteine ⇌ DNA-Adenines + S-adenosyl-L-methionine | intracellular | 2.1.1.72 | MetaCyc_GHSI_2547_MONOMER | -
RXN-13826 | precorrin-7: C44H52N4O14 + S-adenosyl-L-methionine ⇌ precorrin-8X(7-) + S-adenosyl-L-homocysteine + 2 H(+) | intracellular | - | MetaCyc_GHSI_2540_MONOMER | -
RXN-13824 | precorrin-6B + S-adenosyl-L-methionine ⇌ precorrin-7: C44H52N4O14 + S-adenosyl-L-homocysteine + CO(2) + 3 H(+) | intracellular | - | MetaCyc_GHSI_2540_MONOMER | -
MNXR37817_i | S-adenosyl-L-homocysteine + cobalt-precorrin-5A ⇌ S-adenosyl-L-methionine + cobalt-precorrin-4 | intracellular | 2.1.1.133 | MetaCyc_GHSI_2539_MONOMER | -